KBase model GCF_000940805.1: Biotin metabolism
Organism: Gynuella sunshinyii YC6258
3 reactions and 3 genes.
The model file names no subsystems; reactions are grouped by the subsystem or pathway that their identifiers have in BiGG, VMH, KEGG or MetaCyc, so a group may be only a fragment of its pathway.

1. 6-Carboxyhexanoyl-CoA:L-alanine C-carboxyhexanoyltransferase (decarboxylating), EC 2.3.1.47
   L-Alanine + H+ + Pimeloyl-CoA → CoA + CO2 + 8-Amino-7-oxononanoate  (cytosol)
   Genes: YC6258_RS23745

2. S-Adenosyl-L-methionine:8-amino-7-oxononanoate aminotransferase, EC 2.6.1.62
   S-Adenosyl-L-methionine + 8-Amino-7-oxononanoate ⇌ 7-8-Diaminononanoate + S-Adenosyl-4-methylthio-2-oxobutanoate  (cytosol)
   Genes: YC6258_RS23755

3. 7,8-Diaminononanoate:carbon-dioxide cyclo-ligase, EC 6.3.3.3
   ATP + CO2 + 7-8-Diaminononanoate → ADP + Phosphate + 3 H+ + Dethiobiotin  (cytosol)
   Genes: YC6258_RS23750